# Ascorbate and aldarate metabolism - Mycobacterium tuberculosis Beijing/NITR203
KEGG pathway mtj00053
Organism: Mycobacterium tuberculosis Beijing/NITR203 (Prokaryotes > Bacteria > Actinomycetota > Mycobacterium)
The steps and any description are KEGG's general ones. This genome's genes are matched to them by orthology.
Class: Metabolism > Carbohydrate metabolism

Reactions
  UDP-glucose => UDP-glucuronate. UDP-glucose + H2O + 2 NAD+ <=> UDP-glucuronate + 2 NADH + 2 H+ (R00286, EC 1.1.1.22). Catalysed by UDPglucose 6-dehydrogenase: J112_01745.
  D-Glucuronolactone <=> D-Glucarate. D-Glucuronolactone + NAD+ + 2 H2O <=> D-Glucarate + NADH + H+ (R02957, EC 1.2.1.3). Catalysed by aldehyde dehydrogenase (NAD+): J112_01215, J112_04130, J112_00805.
  2,5-Dioxopentanoate <=> 2-Oxoglutarate. 2,5-Dioxopentanoate + NADP+ + H2O <=> 2-Oxoglutarate + NADPH + H+ (R00264, EC 1.2.1.3). Catalysed by aldehyde dehydrogenase (NAD+): J112_01215, J112_04130, J112_00805.
